Path2Models BMID000000140860: Aflatoxin biosynthesis
Organism: Myxococcus xanthus (strain DK 1622)
1 reaction and 5 genes.
The model assigns no subsystems; reactions are grouped by the KEGG pathway of their KEGG reaction, so a group may be only a fragment of its pathway. Arrows are two-way because the pipeline did not curate directions.

- H(+) + malonyl-CoA(5-) + ADP + phosphate <=> acetyl-CoA(4-) + ATP + bicarbonate in the intracellular. Acetyl-CoA:carbon-dioxide ligase (ADP-forming) (EC 6.4.1.2), encoded by accD [MXAN_2704] or MXAN_RS19640 [MXAN_4039] or MXAN_RS27110 [MXAN_5595] or accC [MXAN_5767] or accB [MXAN_5768].